Organism: Saccharomyces cerevisiae S288C
Source: YMDB

Reactions of these enzymes among the pathway's metabolites:
1. PA(14:1(11Z)/18:1(11Z)) + Hydrogen Ion + Cytidine triphosphate => Pyrophosphate + CDP-DG(14:1(11Z)/18:1(11Z)); enzyme: Phosphatidate cytidylyltransferase (CDS1), Phosphatidate cytidylyltransferase, mitochondrial (TAM41)
2. CDP-DG(14:1(11Z)/18:1(11Z)) + Glycerol 3-phosphate => PGP(14:1(11Z)/18:1(11Z)) + Hydrogen Ion + Cytidine monophosphate; enzyme: CDP-diacylglycerol--glycerol-3-phosphate 3-phosphatidyltransferase (PGS1)
3. PGP(14:1(11Z)/18:1(11Z)) + Water => Phosphate + PG(14:1(11Z)/18:1(11Z)); enzyme: Phosphatidylglycerophosphatase GEP4, mitochondrial (GEP4)
4. PG(14:1(11Z)/18:1(11Z)) + CDP-DG(20:1(13Z)/20:1(13Z)) => Cytidine monophosphate + Hydrogen Ion + CL(14:1(11Z)/18:1(11Z)/20:1(13Z)/20:1(13Z)); enzyme: Cardiolipin synthase (CRD1)
5. CL(14:1(11Z)/18:1(11Z)/20:1(13Z)/20:1(13Z)) => 1-MLCL(0:0/16:0/16:0/16:0); enzyme: Cld1p (N1P9W4)
6. 2-MLCL(16:0/16:0/16:0/0:0) => CL(14:1(11Z)/18:1(11Z)/20:1(13Z)/20:1(13Z)); enzyme: Taz1p (N1NWI7)

Proteins:
Probable 1-acyl-sn-glycerol-3-phosphate acyltransferase (SLC1, YDL052C, P33333); Glycerol-3-phosphate O-acyltransferase 1 (GPT1, YBL011W, P32784); Glycerol-3-phosphate O-acyltransferase 2 (GPT2, YKR067W, P36148); Lysophospholipid acyltransferase (ALE1, YOR175C, Q08548); CDP-diacylglycerol--glycerol-3-phosphate 3-phosphatidyltransferase (PGS1, YCL004W, P25578); Phosphatidate cytidylyltransferase (CDS1, YBR029C, P38221); Cardiolipin synthase (CRD1, YDL142C, Q07560); Lipase 5 (TGL5, YOR081C, Q12043); Lipase 4 (TGL4, YKR089C, P36165); Phosphatidylglycerophosphatase GEP4, mitochondrial (GEP4, YHR100C, P38812); Taz1p (N1NWI7); Cld1p (N1P9W4); Mitochondrial distribution and morphology protein 35 (MDM35, YKL053C-A, O60200); Mitochondrial distribution and morphology protein 10 (MDM10, YAL010C, P18409); Maintenance of mitochondrial morphology protein 1 (MMM1, YLL006W, P41800); Mitochondrial distribution and morphology protein 34 (MDM34, YGL219C, P53083); Phosphatidate cytidylyltransferase, mitochondrial (TAM41, YGR046W, P53230); Protein UPS1, mitochondrial (UPS1, YLR193C, Q05776); Lysophosphatidic acid:oleoyl-CoA acyltransferase 1 (LOA1, YPR139C, Q06508); Mitochondrial distribution and morphology protein 12 (MDM12, YOL009C, Q92328)

Metabolites:
Coenzyme A; Glycerol 3-phosphate; Pyrophosphate; LPA(16:0/0:0); Cytidine triphosphate; Palmityl-CoA; Dihydroxyacetone phosphate; Cytidine monophosphate; NADPH; NADP; hexadec-2-enoyl-CoA; palmitoyl-CoA; hydron; water; phosphate; PA(16:0/16:1(9Z)); CL(14:1(11Z)/18:1(11Z)/20:1(13Z)/20:1(13Z)); 1-MLCL(0:0/16:0/16:0/16:0); 2-MLCL(16:0/16:0/16:0/0:0); CDP-DG(14:1(11Z)/18:1(11Z)); CDP-DG(20:1(13Z)/20:1(13Z)); PA(14:1(11Z)/18:1(11Z)); PGP(14:1(11Z)/18:1(11Z)); PG(14:1(11Z)/18:1(11Z)); Glycerone phosphate

Pathway: Cardiolipin Biosynthesis CL(14:1(11Z)/18:1(11Z)/20:1(13Z)/20:1(13Z)) (PW010295)